AGORA2 Ureaplasma urealyticum 2608: Arginine and proline metabolism
Organism: Ureaplasma urealyticum 2608
4 reactions and 13 genes.

1. 5-deoxyadenosine nuclosidase
   5-Deoxyadenosine + H2O → 5-deoxyribose + Adenine  (cytosol)

2. N-acetylornithine carbamoyltransferase, EC 2.1.3.9
   N(2)-acetyl-L-ornithine + Carbamoyl phosphate → N-Acetyl-L-citrulline + phosphate  (cytosol)
   Genes: US3_RS0102120 or WP_004026126.1

3. methylthioadenosine nucleosidase, EC 3.2.2.16
   5-Methylthioadenosine + H2O → 5-Methylthio-D-ribose + Adenine  (cytosol)
   Genes: US3_RS0101260 and US3_RS0101260

4. urease, EC 3.5.1.5
   H2O + 2 H+ + Urea → CO2 + 2 Ammonium  (cytosol)
   Genes: (US3_RS0103360 and US3_RS0103370 and US3_RS0103365) or (US3_RS0103390 and (WP_004025586.1 or US3_RS0103385) and (US3_RS0103380 or WP_004025843.1) and (US3_RS0103375 or WP_004026116.1))